# Microbial metabolism in diverse environments - Acidianus manzaensis (part 1 of 2)
KEGG pathway aman01120
Organism: Acidianus manzaensis (Prokaryotes > Archaea > Thermoproteota > Acidianus)
Derived from the reference map by orthology, which does not show that the pathway is active here.
Class: Pathway map

## Hydroxypropionate-hydroxybutylate cycle (module M00375, complete in this genome)
1. Acetyl-CoA <=> Malonyl-CoA. ATP + Acetyl-CoA + HCO3- <=> ADP + Orthophosphate + Malonyl-CoA (R00742, EC 6.4.1.2). Catalysed by acetyl-CoA/propionyl-CoA carboxylase: B6F84_01840; acetyl-CoA/propionyl-CoA carboxylase: B6F84_01830; biotin carboxyl carrier protein: B6F84_01835.
2. Malonyl-CoA <=> 3-Oxopropanoate. 3-Oxopropanoate + CoA + NADP+ <=> Malonyl-CoA + NADPH + H+ (R00740, EC 1.2.1.75). Catalysed by malonyl-CoA/succinyl-CoA reductase (NADPH): B6F84_02355.
3. 3-Oxopropanoate <=> 3-Hydroxypropanoate. 3-Hydroxypropanoate + NADP+ <=> 3-Oxopropanoate + NADPH + H+ (R09289, EC 1.1.1.298). Catalysed by 3-hydroxypropionate dehydrogenase (NADP+): B6F84_09585.
4. 3-Hydroxypropanoate <=> 3-Hydroxypropionyl-CoA. 3-Hydroxypropionyl-CoA + Diphosphate + AMP <=> 3-Hydroxypropanoate + CoA + ATP (R09286, EC 6.2.1.36). Catalysed by 3-hydroxypropionyl-coenzyme A synthetase: B6F84_01625.
5. 3-Hydroxypropionyl-CoA <=> Propenoyl-CoA. 3-Hydroxypropionyl-CoA <=> Propenoyl-CoA + H2O (R03045, EC 4.2.1.116, 4.2.1.17). Catalysed by enoyl-CoA hydratase: B6F84_00550; 3-hydroxypropionyl-coenzyme A dehydratase: B6F84_09545.
6. Propenoyl-CoA <=> Propanoyl-CoA. Propanoyl-CoA + NADP+ <=> Propenoyl-CoA + NADPH + H+ (R00919, EC 1.3.1.84). Catalysed by acryloyl-coenzyme A reductase: B6F84_02680.
7. Propanoyl-CoA <=> (S)-Methylmalonyl-CoA. ATP + Propanoyl-CoA + HCO3- <=> ADP + Orthophosphate + (S)-Methylmalonyl-CoA (R01859, EC 6.4.1.3). Catalysed by acetyl-CoA/propionyl-CoA carboxylase: B6F84_01840; acetyl-CoA/propionyl-CoA carboxylase: B6F84_01830; biotin carboxyl carrier protein: B6F84_01835.
8. (S)-Methylmalonyl-CoA <=> (R)-Methylmalonyl-CoA. (R)-Methylmalonyl-CoA <=> (S)-Methylmalonyl-CoA (R02765, EC 5.1.99.1). Catalysed by methylmalonyl-CoA/ethylmalonyl-CoA epimerase: B6F84_03020.
9. (R)-Methylmalonyl-CoA <=> Succinyl-CoA (R00833, EC 5.4.99.2). Catalysed by methylmalonyl-CoA mutase, N-terminal domain: B6F84_03025; methylmalonyl-CoA mutase, C-terminal domain: B6F84_06215.
10. Succinyl-CoA <=> Succinate semialdehyde. Succinyl-CoA + NADPH + H+ <=> Succinate semialdehyde + NADP+ + CoA (R09280, EC 1.2.1.76). Catalysed by malonyl-CoA/succinyl-CoA reductase (NADPH): B6F84_02355; succinyl-CoA reductase: B6F84_04975, B6F84_05470.
11. Succinate semialdehyde <=> 4-Hydroxybutanoic acid. 4-Hydroxybutanoic acid + NADP+ <=> Succinate semialdehyde + H+ + NADPH (R09281, EC 1.1.1.-). Catalysed by succinate semialdehyde reductase (NADPH): B6F84_02725.
12. 4-Hydroxybutanoic acid <=> 4-Hydroxybutyryl-CoA. 4-Hydroxybutanoic acid + ATP + CoA <=> 4-Hydroxybutyryl-CoA + AMP + Diphosphate (R09279, EC 6.2.1.40). Catalysed by 4-hydroxybutyrate---CoA ligase (AMP-forming): B6F84_02735.
13. 4-Hydroxybutyryl-CoA <=> Crotonoyl-CoA. 4-Hydroxybutyryl-CoA <=> Crotonoyl-CoA + H2O (R10782, EC 4.2.1.120). Catalysed by 4-hydroxybutyryl-CoA dehydratase / vinylacetyl-CoA-Delta-isomerase: B6F84_01555, B6F84_05320.
14. Crotonoyl-CoA <=> (S)-3-Hydroxybutanoyl-CoA. (S)-3-Hydroxybutanoyl-CoA <=> Crotonoyl-CoA + H2O (R03026, EC 4.2.1.17). Catalysed by enoyl-CoA hydratase: B6F84_00550; enoyl-CoA hydratase / 3-hydroxyacyl-CoA dehydrogenase: B6F84_01035, B6F84_02730, B6F84_05440.
15. (S)-3-Hydroxybutanoyl-CoA <=> Acetoacetyl-CoA. (S)-3-Hydroxybutanoyl-CoA + NAD+ <=> Acetoacetyl-CoA + NADH + H+ (R01975, EC 1.1.1.35). Catalysed by enoyl-CoA hydratase / 3-hydroxyacyl-CoA dehydrogenase: B6F84_01035, B6F84_02730, B6F84_05440.
16. Acetoacetyl-CoA <=> Acetyl-CoA. 2 Acetyl-CoA <=> CoA + Acetoacetyl-CoA (R00238, EC 2.3.1.16, 2.3.1.9). Catalysed by acetyl-CoA C-acetyltransferase: B6F84_00540, B6F84_00595, B6F84_00895, B6F84_00900, B6F84_03230, B6F84_05245, B6F84_10955; acetyl-CoA acyltransferase: B6F84_05450.

## Non-phosphorylative Entner-Doudoroff pathway, gluconate/galactonate => glycerate (module M00309, complete in this genome)
1. D-Gluconic acid <=> 2-Dehydro-3-deoxy-D-gluconate. D-Gluconic acid <=> 2-Dehydro-3-deoxy-D-gluconate + H2O (R01538, EC 4.2.1.140). Catalysed by gluconate/galactonate dehydratase: B6F84_04915.
2. 2-Dehydro-3-deoxy-D-gluconate <=> D-Glyceraldehyde + Pyruvate (R08570, EC 4.1.2.55). Catalysed by 2-dehydro-3-deoxy-phosphogluconate/2-dehydro-3-deoxy-6-phosphogalactonate aldolase: B6F84_04920.
3. New starting compound: D-Galactonate <=> 2-Dehydro-3-deoxy-D-galactonate. D-Galactonate <=> 2-Dehydro-3-deoxy-D-galactonate + H2O (R03033, EC 4.2.1.140, 4.2.1.6). Catalysed by galactonate dehydratase: B6F84_04970; gluconate/galactonate dehydratase: B6F84_04915.
4. 2-Dehydro-3-deoxy-D-galactonate <=> D-Glyceraldehyde + Pyruvate. 2-Dehydro-3-deoxy-D-galactonate <=> Pyruvate + D-Glyceraldehyde (R10616, EC 4.1.2.55). Catalysed by 2-dehydro-3-deoxy-phosphogluconate/2-dehydro-3-deoxy-6-phosphogalactonate aldolase: B6F84_04920.
5. D-Glyceraldehyde <=> D-Glycerate. D-Glyceraldehyde + H2O + Acceptor <=> D-Glycerate + Reduced acceptor (R10324, EC 1.2.99.8). Catalysed by glyceraldehyde dehydrogenase large subunit: B6F84_13185; glyceraldehyde dehydrogenase medium subunit: B6F84_13175; glyceraldehyde dehydrogenase small subunit: B6F84_13180.

## Methylcitrate cycle (module M00982, complete in this genome)
1. Oxaloacetate + Propanoyl-CoA <=> 2-Methylcitrate. 2-Methylcitrate + CoA <=> Propanoyl-CoA + Oxaloacetate + H2O (R00931, EC 2.3.3.5). Catalysed by 2-methylcitrate synthase: B6F84_01795.
2. 2-Methylcitrate <=> 2-Methyl-trans-aconitate. Reaction R11263. No gene is listed for this step.
3. 2-Methyl-trans-aconitate <=> (Z)-But-2-ene-1,2,3-tricarboxylate. Reaction R11264. No gene is listed for this step.
  Alternative to steps 2-3: 2-Methylcitrate <=> (Z)-But-2-ene-1,2,3-tricarboxylate. 2-Methylcitrate <=> (Z)-But-2-ene-1,2,3-tricarboxylate + H2O (R04424, EC 4.2.1.79). Catalysed by 2-methylcitrate dehydratase: B6F84_01340.
4. (Z)-But-2-ene-1,2,3-tricarboxylate <=> (2S,3R)-3-Hydroxybutane-1,2,3-tricarboxylate. (2S,3R)-3-Hydroxybutane-1,2,3-tricarboxylate <=> (Z)-But-2-ene-1,2,3-tricarboxylate + H2O (R04425, EC 4.2.1.99). Catalysed by aconitate hydratase A / 2-methylisocitrate dehydratase: B6F84_08500.
5. (2S,3R)-3-Hydroxybutane-1,2,3-tricarboxylate <=> Succinate. (2S,3R)-3-Hydroxybutane-1,2,3-tricarboxylate <=> Pyruvate + Succinate (R00409, EC 4.1.3.30). Catalysed by methylisocitrate lyase: B6F84_01345.
6. Succinate <=> Fumarate. Quinone + Succinate <=> Hydroquinone + Fumarate (R02164, EC 1.3.5.1). Catalysed by succinate dehydrogenase flavoprotein subunit: B6F84_03320; succinate dehydrogenase iron-sulfur subunit: B6F84_03315, B6F84_04255; succinate dehydrogenase cytochrome b subunit: B6F84_03310; succinate dehydrogenase membrane anchor subunit: B6F84_04245; succinate dehydrogenase subunit D: B6F84_03305.
7. Fumarate <=> (S)-Malate. (S)-Malate <=> Fumarate + H2O (R01082, EC 4.2.1.2). Catalysed by fumarate hydratase, class II: B6F84_01530.
8. (S)-Malate <=> Oxaloacetate. (S)-Malate + NAD+ <=> Oxaloacetate + NADH + H+ (R00342, EC 1.1.1.37). Catalysed by malate dehydrogenase: B6F84_01335.

## Pentose phosphate pathway, archaea, fructose-6P => ribose-5P (module M00580, complete in this genome)
1. D-Fructose 6-phosphate <=> D-arabino-Hex-3-ulose 6-phosphate. D-arabino-Hex-3-ulose 6-phosphate <=> D-Fructose 6-phosphate (R05339, EC 5.3.1.27). Catalysed by 6-phospho-3-hexuloisomerase: B6F84_08250.
2. D-arabino-Hex-3-ulose 6-phosphate <=> D-Ribulose 5-phosphate. D-Ribulose 5-phosphate + Formaldehyde <=> D-arabino-Hex-3-ulose 6-phosphate (R05338, EC 4.1.2.43). Catalysed by 3-hexulose-6-phosphate synthase: B6F84_07975.
3. D-Ribulose 5-phosphate <=> D-Ribose 5-phosphate. D-Ribose 5-phosphate <=> D-Ribulose 5-phosphate (R01056, EC 5.3.1.6). Catalysed by ribose 5-phosphate isomerase A: B6F84_07405.

## Assimilatory nitrate reduction, nitrate => ammonia (module M00531, complete in this genome)
1. Nitrate <=> Nitrite. Nitrite + H2O + 2 Oxidized ferredoxin <=> Nitrate + 2 Reduced ferredoxin (R00791, EC 1.7.7.2). Catalysed by ferredoxin-nitrate reductase: B6F84_04720.
2. Nitrite <=> Ammonia. Ammonia + 2 H2O + 6 Oxidized ferredoxin <=> Nitrite + 6 Reduced ferredoxin + 6 H+ (R00790, EC 1.7.7.1). Catalysed by ferredoxin-nitrite reductase: B6F84_04715.

## Sulfur oxidation, tetrathionate intermediate (S4I) pathway, thiosulfate => sulfur + sulfate + thiosulfate (module M00984, complete in this genome)
1. Thiosulfate <=> Tetrathionate. 2 Thiosulfate + Decylubiquinone <=> Tetrathionate + Decylubiquinol (R07177, EC 1.8.5.2). Catalysed by thiosulfate dehydrogenase (quinone) small subunit: B6F84_03660, B6F84_04265; thiosulfate dehydrogenase (quinone) large subunit: B6F84_03655, B6F84_04270.
2. Tetrathionate <=> Sulfur + Thiosulfate + Sulfate. Tetrathionate + H2O <=> Thiosulfate + Sulfur + Sulfate + H+ (R13400, EC 3.12.1.-). Catalysed by tetrathionate hydrolase: B6F84_03900.

## Dicarboxylate-hydroxybutyrate cycle (module M00374, partly present)
1. Acetyl-CoA <=> Pyruvate. 2 Reduced ferredoxin + Acetyl-CoA + CO2 + 2 H+ <=> 2 Oxidized ferredoxin + Pyruvate + CoA (R01196, EC 1.2.7.1, 1.2.7.11). Catalysed by pyruvate ferredoxin oxidoreductase alpha subunit: B6F84_00950; pyruvate ferredoxin oxidoreductase beta subunit: B6F84_00945, B6F84_13220; pyruvate ferredoxin oxidoreductase delta subunit: B6F84_00955, B6F84_13230; pyruvate ferredoxin oxidoreductase gamma subunit: B6F84_00960, B6F84_13235; 2-oxoglutarate/2-oxoacid ferredoxin oxidoreductase subunit alpha: B6F84_01885, B6F84_03885; 2-oxoglutarate/2-oxoacid ferredoxin oxidoreductase subunit beta: B6F84_01890, B6F84_03890.
2. Pyruvate <=> Phosphoenolpyruvate. ATP + Pyruvate + H2O <=> AMP + Phosphoenolpyruvate + Orthophosphate (R00199, EC 2.7.9.2). Catalysed by pyruvate, water dikinase: B6F84_05275, B6F84_11245.
3. Phosphoenolpyruvate <=> Oxaloacetate. Orthophosphate + Oxaloacetate <=> H2O + Phosphoenolpyruvate + CO2 (R00345, EC 4.1.1.31). Catalysed by phosphoenolpyruvate carboxylase: B6F84_02440.
4. Oxaloacetate <=> (S)-Malate. Reaction R00342 (B6F84_01335), as in step 8 of module M00982.
5. (S)-Malate <=> Fumarate. Reaction R01082 (B6F84_01530), as in step 7 of module M00982.
6. Fumarate <=> Succinate. Reaction R02164 (B6F84_03320, B6F84_03315, B6F84_04255, B6F84_03310, B6F84_04245, B6F84_03305), as in step 6 of module M00982.
7. Succinate <=> Succinyl-CoA. ATP + Succinate + CoA <=> ADP + Orthophosphate + Succinyl-CoA (R00405, EC 6.2.1.5). Catalysed by succinyl-CoA synthetase alpha subunit: B6F84_11890; succinyl-CoA synthetase beta subunit: B6F84_11885.
8. Succinyl-CoA <=> Succinate semialdehyde. Reaction R09280 (B6F84_02355, B6F84_04975, B6F84_05470), as in step 10 of module M00375.
9. Succinate semialdehyde <=> 4-Hydroxybutanoic acid. Reaction R09281 (B6F84_02725), as in step 11 of module M00375.
10. 4-Hydroxybutanoic acid <=> 4-Hydroxybutyryl-CoA. Reaction R09279 (B6F84_02735), as in step 12 of module M00375.
11. 4-Hydroxybutyryl-CoA <=> Crotonoyl-CoA. Reaction R10782 (B6F84_01555, B6F84_05320), as in step 13 of module M00375.
12. Crotonoyl-CoA <=> (S)-3-Hydroxybutanoyl-CoA. Reaction R03026 (B6F84_00550, B6F84_01035, B6F84_02730, B6F84_05440), as in step 14 of module M00375.
13. (S)-3-Hydroxybutanoyl-CoA <=> Acetoacetyl-CoA. Reaction R01975 (B6F84_01035, B6F84_02730, B6F84_05440), as in step 15 of module M00375.
14. Acetoacetyl-CoA <=> Acetyl-CoA. Reaction R00238 (B6F84_00540, B6F84_00595, B6F84_00895, B6F84_00900, B6F84_03230, B6F84_05245, B6F84_10955, B6F84_05450), as in step 16 of module M00375.

## Reductive citrate cycle (Arnon-Buchanan cycle) (module M00173, partly present)
1. Acetyl-CoA <=> Pyruvate. Reaction R01196 (B6F84_00950, B6F84_00945, B6F84_13220, B6F84_00955, B6F84_13230, B6F84_00960, B6F84_13235, B6F84_01885, B6F84_03885, B6F84_01890, B6F84_03890), as in step 1 of module M00374.
2. Pyruvate <=> Phosphoenolpyruvate. Reaction R00199 (B6F84_05275, B6F84_11245), as in step 2 of module M00374.
3. Phosphoenolpyruvate <=> Oxaloacetate. Reaction R00345 (B6F84_02440), as in step 3 of module M00374.
4. Oxaloacetate <=> (S)-Malate. Reaction R00342 (B6F84_01335), as in step 8 of module M00982.
5. (S)-Malate <=> Fumarate. Reaction R01082 (B6F84_01530), as in step 7 of module M00982.
6. Fumarate <=> Succinate. Reaction R02164 (B6F84_03320, B6F84_03315, B6F84_04255, B6F84_03310, B6F84_04245, B6F84_03305), as in step 6 of module M00982.
7. Succinate <=> Succinyl-CoA. Reaction R00405 (B6F84_11890, B6F84_11885), as in step 7 of module M00374.
8. Succinyl-CoA <=> 2-Oxoglutarate. 2 Reduced ferredoxin + Succinyl-CoA + CO2 + 2 H+ <=> 2 Oxidized ferredoxin + 2-Oxoglutarate + CoA (R01197, EC 1.2.7.11, 1.2.7.3). Catalysed by 2-oxoglutarate/2-oxoacid ferredoxin oxidoreductase subunit alpha: B6F84_01885, B6F84_03885; 2-oxoglutarate/2-oxoacid ferredoxin oxidoreductase subunit beta: B6F84_01890, B6F84_03890.
9. 2-Oxoglutarate <=> Isocitrate. Isocitrate + NADP+ <=> 2-Oxoglutarate + CO2 + NADPH + H+ (R00267, EC 1.1.1.42). Catalysed by isocitrate dehydrogenase: B6F84_02330.
10. Isocitrate <=> cis-Aconitate. Isocitrate <=> cis-Aconitate + H2O (R01900, EC 4.2.1.3). Catalysed by aconitate hydratase: B6F84_08500.
11. cis-Aconitate <=> Citrate. Citrate <=> cis-Aconitate + H2O (R01325, EC 4.2.1.3). Catalysed by aconitate hydratase: B6F84_08500.
12. Citrate <=> (3S)-Citryl-CoA. Reaction R01322. No gene is listed for this step.
13. (3S)-Citryl-CoA <=> Oxaloacetate + Acetyl-CoA. Reaction R00354. No gene is listed for this step.

## Formaldehyde assimilation, serine pathway (module M00346, partly present)
1. Glycine <=> L-Serine. 5,10-Methylenetetrahydrofolate + Glycine + H2O <=> Tetrahydrofolate + L-Serine (R00945, EC 2.1.2.1). Catalysed by glycine hydroxymethyltransferase: B6F84_10970.
2. L-Serine <=> Hydroxypyruvate. Reaction R00588. No gene is listed for this step.
3. Hydroxypyruvate <=> D-Glycerate. D-Glycerate + NAD+ <=> Hydroxypyruvate + NADH + H+ (R01388, EC 1.1.1.26). Catalysed by glyoxylate reductase: B6F84_06355.
4. D-Glycerate <=> 2-Phospho-D-glycerate. D-Glycerate + ATP <=> 2-Phospho-D-glycerate + ADP (R08572, EC 2.7.1.165). Catalysed by glycerate 2-kinase: B6F84_06405.
5. 2-Phospho-D-glycerate <=> Phosphoenolpyruvate. 2-Phospho-D-glycerate <=> Phosphoenolpyruvate + H2O (R00658, EC 4.2.1.11). Catalysed by enolase 1/2/3: B6F84_11105.
6. Phosphoenolpyruvate <=> Oxaloacetate. Reaction R00345 (B6F84_02440), as in step 3 of module M00374.
7. Oxaloacetate <=> (S)-Malate. Reaction R00342 (B6F84_01335), as in step 8 of module M00982.
8. (S)-Malate <=> L-Malyl-CoA. Reaction R01256. No gene is listed for this step.
9. L-Malyl-CoA <=> Glyoxylate. Reaction R00473. No gene is listed for this step.
10. Glyoxylate <=> Glycine. Reaction R00588. No gene is listed for this step.

## Semi-phosphorylative Entner-Doudoroff pathway, gluconate => glycerate-3P (module M00308, partly present)
1. D-Gluconic acid <=> 2-Dehydro-3-deoxy-D-gluconate. Reaction R01538 (B6F84_04915), as in step 1 of module M00309.
2. 2-Dehydro-3-deoxy-D-gluconate <=> 2-Dehydro-3-deoxy-6-phospho-D-gluconate. Reaction R01541. No gene is listed for this step.
3. 2-Dehydro-3-deoxy-6-phospho-D-gluconate <=> D-Glyceraldehyde 3-phosphate + Pyruvate (R05605, EC 4.1.2.55). Catalysed by 2-dehydro-3-deoxy-phosphogluconate/2-dehydro-3-deoxy-6-phosphogalactonate aldolase: B6F84_04920.
4. D-Glyceraldehyde 3-phosphate <=> 3-Phospho-D-glyceroyl phosphate. D-Glyceraldehyde 3-phosphate + Orthophosphate + NAD+ <=> 3-Phospho-D-glyceroyl phosphate + NADH + H+ (R01061, EC 1.2.1.59). Catalysed by glyceraldehyde-3-phosphate dehydrogenase (NAD(P)+) (phosphorylating): B6F84_10980. Alternatively: D-Glyceraldehyde 3-phosphate + Orthophosphate + NADP+ <=> 3-Phospho-D-glyceroyl phosphate + NADPH + H+ (R01063, EC 1.2.1.59). Catalysed by glyceraldehyde-3-phosphate dehydrogenase (NAD(P)+) (phosphorylating): B6F84_10980.
5. 3-Phospho-D-glyceroyl phosphate <=> 3-Phospho-D-glycerate. ATP + 3-Phospho-D-glycerate <=> ADP + 3-Phospho-D-glyceroyl phosphate (R01512, EC 2.7.2.3). Catalysed by phosphoglycerate kinase: B6F84_10985.

## Pentose phosphate pathway, non-oxidative phase, fructose-6P => ribose-5P (module M00007, partly present)
1. D-Fructose 6-phosphate + D-Glyceraldehyde 3-phosphate <=> D-Erythrose 4-phosphate + D-Xylulose 5-phosphate (R01067, EC 2.2.1.1). Catalysed by transketolase: B6F84_10190, B6F84_10195.
2. D-Erythrose 4-phosphate + D-Fructose 6-phosphate <=> Sedoheptulose 7-phosphate + D-Glyceraldehyde 3-phosphate. Reaction R08575. No gene is listed for this step.
3. Sedoheptulose 7-phosphate + D-Glyceraldehyde 3-phosphate <=> D-Ribose 5-phosphate + D-Xylulose 5-phosphate (R01641, EC 2.2.1.1). Catalysed by transketolase: B6F84_10190, B6F84_10195.
4. D-Xylulose 5-phosphate <=> D-Ribulose 5-phosphate. Reaction R01529. No gene is listed for this step.
5. D-Ribulose 5-phosphate <=> D-Ribose 5-phosphate. Reaction R01056 (B6F84_07405), as in step 3 of module M00580.

## Further reactions
  (R)-3-Hydroxybutanoyl-CoA <=> Crotonoyl-CoA. (R)-3-Hydroxybutanoyl-CoA <=> Crotonoyl-CoA + H2O (R03027, EC 4.2.1.55). Catalysed by 3-hydroxybutyryl-CoA dehydratase: B6F84_00755.
  (2S)-Ethylmalonyl-CoA <=> (2R)-Ethylmalonyl-CoA (R09979, EC 5.1.99.1). Catalysed by methylmalonyl-CoA/ethylmalonyl-CoA epimerase: B6F84_03020.
  Oxaloacetate + Acetyl-CoA <=> Citrate. Citrate + CoA <=> Acetyl-CoA + H2O + Oxaloacetate (R00351, EC 2.3.3.1, 2.3.3.5). Catalysed by citrate synthase: B6F84_01355; 2-methylcitrate synthase: B6F84_01795.
  Isocitrate <=> Oxalosuccinate. Isocitrate + NADP+ <=> Oxalosuccinate + NADPH + H+ (R01899, EC 1.1.1.42). Catalysed by isocitrate dehydrogenase: B6F84_02330.
  Oxalosuccinate <=> 2-Oxoglutarate. Oxalosuccinate <=> 2-Oxoglutarate + CO2 (R00268, EC 1.1.1.42). Catalysed by isocitrate dehydrogenase: B6F84_02330.
  2-Oxoglutarate <=> L-Glutamate. L-Glutamate + NADP+ + H2O <=> 2-Oxoglutarate + Ammonia + NADPH + H+ (R00248, EC 1.4.1.3). Catalysed by glutamate dehydrogenase (NAD(P)+): B6F84_06145.
  D-Glyceraldehyde 3-phosphate <=> Glycerone phosphate (R01015, EC 5.3.1.1). Catalysed by triosephosphate isomerase (TIM): B6F84_08350.
  D-Glyceraldehyde 3-phosphate + Glycerone phosphate <=> D-Fructose 1,6-bisphosphate. D-Fructose 1,6-bisphosphate <=> Glycerone phosphate + D-Glyceraldehyde 3-phosphate (R01068, EC 4.1.2.13). Catalysed by fructose 1,6-bisphosphate aldolase/phosphatase: B6F84_07420; fructose-bisphosphate aldolase, class I: B6F84_09450.
  D-Fructose 1,6-bisphosphate <=> D-Fructose 6-phosphate. D-Fructose 1,6-bisphosphate + H2O <=> D-Fructose 6-phosphate + Orthophosphate (R00762, EC 3.1.3.11). Catalysed by fructose 1,6-bisphosphate aldolase/phosphatase: B6F84_07420.
  D-Erythrose 4-phosphate + Glycerone phosphate <=> Sedoheptulose 1,7-bisphosphate. Sedoheptulose 1,7-bisphosphate <=> Glycerone phosphate + D-Erythrose 4-phosphate (R01829, EC 4.1.2.13). Catalysed by fructose-bisphosphate aldolase, class I: B6F84_09450.
  D-Fructose 6-phosphate <=> alpha-D-Glucose 6-phosphate. alpha-D-Glucose 6-phosphate <=> D-Fructose 6-phosphate (R13199, EC 5.3.1.9). Catalysed by glucose/mannose-6-phosphate isomerase: B6F84_06125.
  alpha-D-Glucose 6-phosphate <=> beta-D-Glucose 6-phosphate (R02739, EC 5.3.1.9). Catalysed by glucose/mannose-6-phosphate isomerase: B6F84_06125.
  trans-Cinnamate <=> cis-3-(3-Carboxyethenyl)-3,5-cyclohexadiene-1,2-diol. trans-Cinnamate + Oxygen + NADH + H+ <=> cis-3-(3-Carboxyethenyl)-3,5-cyclohexadiene-1,2-diol + NAD+ (R06783, EC 1.14.12.19). Catalysed by 3-phenylpropionate/trans-cinnamate dioxygenase ferredoxin reductase component: B6F84_00775, B6F84_05290; 3-phenylpropionate/trans-cinnamate dioxygenase ferredoxin component: B6F84_04115.
  Phenylacetic acid <=> Phenylacetyl-CoA. ATP + Phenylacetic acid + CoA <=> AMP + Diphosphate + Phenylacetyl-CoA (R02539, EC 6.2.1.30). Catalysed by phenylacetate-CoA ligase: B6F84_00530.
  2-(1,2-Epoxy-1,2-dihydrophenyl)acetyl-CoA <=> 2-Oxepin-2(3H)-ylideneacetyl-CoA (R09837, EC 5.3.3.18). Catalysed by 2-(1,2-epoxy-1,2-dihydrophenyl)acetyl-CoA isomerase: B6F84_00545.
  3-Oxo-5,6-dehydrosuberyl-CoA <=> 5-Carboxy-2-pentenoyl-CoA. 3-Oxo-5,6-dehydrosuberyl-CoA + CoA <=> 5-Carboxy-2-pentenoyl-CoA + Acetyl-CoA (R09839, EC 2.3.1.223). Catalysed by 2-(1,2-epoxy-1,2-dihydrophenyl)acetyl-CoA isomerase: B6F84_00545.
  5-Carboxy-2-pentenoyl-CoA <=> (3S)-3-Hydroxyadipyl-CoA. 5-Carboxy-2-pentenoyl-CoA + H2O <=> (3S)-3-Hydroxyadipyl-CoA (R06942, EC 4.2.1.17). Catalysed by enoyl-CoA hydratase: B6F84_00550.
  3-Oxoadipyl-CoA <=> Succinyl-CoA. Succinyl-CoA + Acetyl-CoA <=> CoA + 3-Oxoadipyl-CoA (R00829, EC 2.3.1.16). Catalysed by acetyl-CoA acyltransferase: B6F84_05450.
  Coenzyme M 7-mercaptoheptanoylthreonine-phosphate heterodisulfide <=> Coenzyme B + Coenzyme M. Coenzyme B + Coenzyme M + 2 Oxidized ferredoxin <=> Coenzyme M 7-mercaptoheptanoylthreonine-phosphate heterodisulfide + 2 Reduced ferredoxin + 2 H+ (R11931, EC 1.8.7.3). Catalysed by heterodisulfide reductase subunit A2: B6F84_12590; heterodisulfide reductase subunit B2: B6F84_12585, B6F84_12605; heterodisulfide reductase subunit C2: B6F84_12580, B6F84_12600.
  Coenzyme M 7-mercaptoheptanoylthreonine-phosphate heterodisulfide <=> Coenzyme B + Coenzyme M. Coenzyme B + Coenzyme M + 2 Coenzyme F420 + 2 Reduced ferredoxin + 2 H+ <=> Coenzyme M 7-mercaptoheptanoylthreonine-phosphate heterodisulfide + 2 Reduced coenzyme F420 + 2 Oxidized ferredoxin (R11928, EC 1.8.98.4). Catalysed by heterodisulfide reductase subunit A2: B6F84_12590; heterodisulfide reductase subunit B2: B6F84_12585, B6F84_12605; heterodisulfide reductase subunit C2: B6F84_12580, B6F84_12600.
  Coenzyme M 7-mercaptoheptanoylthreonine-phosphate heterodisulfide <=> Coenzyme B + Coenzyme M. Coenzyme B + Coenzyme M + 2 Reduced ferredoxin + 2 H+ <=> Coenzyme M 7-mercaptoheptanoylthreonine-phosphate heterodisulfide + 2 Oxidized ferredoxin + 2 Hydrogen (R11943, EC 1.8.98.5). Catalysed by heterodisulfide reductase subunit A2: B6F84_12590; heterodisulfide reductase subunit B2: B6F84_12585, B6F84_12605; heterodisulfide reductase subunit C2: B6F84_12580, B6F84_12600.
  Coenzyme M 7-mercaptoheptanoylthreonine-phosphate heterodisulfide <=> Coenzyme B + Coenzyme M. Coenzyme B + Coenzyme M + 2 Reduced ferredoxin + 2 CO2 + 2 H+ <=> Coenzyme M 7-mercaptoheptanoylthreonine-phosphate heterodisulfide + 2 Oxidized ferredoxin + 2 Formate (R11944, EC 1.8.98.6). Catalysed by heterodisulfide reductase subunit A2: B6F84_12590; heterodisulfide reductase subunit B2: B6F84_12585, B6F84_12605; heterodisulfide reductase subunit C2: B6F84_12580, B6F84_12600.
  Acetate <=> Acetyl-CoA. ATP + Acetate + CoA <=> AMP + Diphosphate + Acetyl-CoA (R00235, EC 6.2.1.1). Catalysed by acetyl-CoA synthetase: B6F84_00885, B6F84_00915, B6F84_01030, B6F84_04950, B6F84_05535, B6F84_09095, B6F84_12240, B6F84_13700.
  Maleic acid <=> Fumarate (R01087, EC 5.2.1.1). Catalysed by maleate isomerase: B6F84_01570, B6F84_04585.
  (2R)-3-Sulfolactate <=> 3-Sulfopyruvate. (2R)-3-Sulfolactate + NAD+ <=> 3-Sulfopyruvate + NADH + H+ (R07136, EC 1.1.1.337, 1.1.1.37). Catalysed by malate dehydrogenase: B6F84_01335; L-2-hydroxycarboxylate dehydrogenase (NAD+): B6F84_09265.
  L-Aspartate <=> 4-Phospho-L-aspartate. ATP + L-Aspartate <=> ADP + 4-Phospho-L-aspartate (R00480, EC 2.7.2.4). Catalysed by aspartate kinase: B6F84_11270.
